Phosphatidylethanolamine Biosynthesis PE(18:1(9Z)/22:1(13Z)) (SMP0071481, PW072497)

Organism: Mus musculus
Category: Metabolite Pathway / Metabolic
Propagated by homology from PW016151

Description:
Phosphatidylethanolamines (PE) are a class of phospholipids that incorporate a phosphoric acid headgroup into a diacylglycerol backbone. They are the second most abundant phospholipid in eukaryotic cell membranes, and contrary to phosphatidylcholine, it is concentrated with phosphatidylserine in the cell membrane's inner leaflet. In the visualization, all enzymes that are dark green in colour are membrane-localized. The first pathway synthesizes phosphatidylethanolamine from ethanolamine via the Kennedy pathway. First, the cytosol-localized enzyme choline/ethanolamine kinase catalyzes the conversion of choline into phosphocholine. Second, choline-phosphate cytidylyltransferase, localized to the endoplasmic reticulum membrane, catalyzes the conversion of phosphocholine to CDP-choline. Last, choline/ethanolaminephosphotransferase catalyzes phosphatidylcholine biosynthesis from CDP-choline. It requires either magnesium or manganese ions as cofactors. Phosphatidylethanolamine is also synthesized from phosphatidylserine at the mitochondrial inner membrane by phosphatidylserine decarboxylase. Phosphatidylserine, itself, is synthesized using a base-exchange reaction with phosphatidylcholine. This reaction is catalyzed by phosphatidylserine synthase which is located in the endoplasmic reticulum membrane.

Proteins:
Phosphatidylserine synthase 1 (Ptdss1, Q99LH2); Ethanolamine-phosphate cytidylyltransferase (Pcyt2, Q922E4); Choline kinase alpha (Chka, O54804); Choline/ethanolaminephosphotransferase 1 (Cept1, Q8BGS7); Phosphatidylserine decarboxylase proenzyme, mitochondrial (Pisd, Q8BSF4)

Metabolites:
Adenosine diphosphate; Adenosine triphosphate; CDP-Ethanolamine; Carbon dioxide; Choline; Cytidine monophosphate; Cytidine triphosphate; DG(18:1(9Z)/22:1(13Z)/0:0); Ethanolamine; Hydrogen Ion; L-Serine; O-Phosphoethanolamine; PC(18:1(9Z)/22:1(13Z)); PE(18:1(9Z)/22:1(13Z)); PS(18:1(9Z)/22:1(13Z)); Pyrophosphate

Reactions and transport:
1. PC(18:1(9Z)/22:1(13Z)) + L-Serine => Choline + PS(18:1(9Z)/22:1(13Z)); catalysed by Phosphatidylserine synthase 1 (Ptdss1); EC 2.7.8.-
2. Transport: PS(18:1(9Z)/22:1(13Z)) [Endoplasmic Reticulum Membrane] => PS(18:1(9Z)/22:1(13Z)) [Mitochondrial Inner Membrane]
3. PS(18:1(9Z)/22:1(13Z)) => PE(18:1(9Z)/22:1(13Z)) + Carbon dioxide; catalysed by Phosphatidylserine decarboxylase proenzyme, mitochondrial (Pisd)
4. Transport: PE(18:1(9Z)/22:1(13Z)) [Endoplasmic Reticulum Membrane] => PE(18:1(9Z)/22:1(13Z)) [Mitochondrial Inner Membrane]
5. Ethanolamine + Adenosine triphosphate => Adenosine diphosphate + Hydrogen Ion + O-Phosphoethanolamine; catalysed by Choline kinase alpha (Chka); EC 2.7.1.82
6. Cytidine triphosphate + O-Phosphoethanolamine => CDP-Ethanolamine + Pyrophosphate; catalysed by Ethanolamine-phosphate cytidylyltransferase (Pcyt2); EC 2.7.7.14
7. CDP-Ethanolamine + DG(18:1(9Z)/22:1(13Z)/0:0) => Cytidine monophosphate + PE(18:1(9Z)/22:1(13Z)); catalysed by Choline/ethanolaminephosphotransferase 1 (Cept1)

Linked pathways:
Phosphatidylcholine Biosynthesis via PC(18:1(9Z)/22:1(13Z))

References:
PMID 19468303, PMID 15489334, PMID 15161093, PMID 21183079, PMID 10432300, PMID 16141072, PMID 6862014